Path2Models BMID000000141297: Fatty acid biosynthesis
Organism: Escherichia coli O26:H11 (strain 11368 / EHEC)
43 reactions and 16 genes.
The model assigns no subsystems; reactions are grouped by the KEGG pathway of their KEGG reaction, so a group may be only a fragment of its pathway. Arrows are two-way because the pipeline did not curate directions.

reaction | equation | compartment | EC | gene rule | PMID
MNXR1839_i: R07765 | H(+) + NADH(2-) + (2E)-Octadecenoyl-[acp] <-> Octadecanoyl-[acyl-carrier protein] + NAD(+) | intracellular | 1.3.1.93 | ECO26_1855 | -
MNXR1835_i: Hexadecanoyl-[acyl-carrier protein]:malonyl-CoA C-acyltransferase(decarboxylating, oxoacyl- and enoyl-reducing) | H(+) + NADH(2-) + trans-Hexadec-2-enoyl-[acp] <-> NAD(+) + palmitoyl-[acyl-carrier protein] | intracellular | 1.3.1.9, 2.3.1.86 | ECO26_1855 | -
MNXR36453_i: R07762 | CO(2) + 3-Oxostearoyl-[acp] + holo-[acyl-carrier protein] <-> carboxyacetyl-[acyl-carrier protein] + palmitoyl-[acyl-carrier protein] | intracellular | 2.3.1.179, 2.3.1.199, 2.3.1.41 | ECO26_1428 or ECO26_3311 | -
MNXR1836_i: Hexadecanoyl-[acyl-carrier protein:malonyl-CoA C-acyltransferase(decarboxylating, oxoacyl- and enoyl-reducing and thioester-hydrolysing) | H(+) + trans-Hexadec-2-enoyl-[acp] + NADPH <-> NADP(+) + palmitoyl-[acyl-carrier protein] | intracellular | 1.3.1.10, 2.3.1.85 | ECO26_1855 | -
MNXR192_i: R07763 | H(+) + 3-Oxostearoyl-[acp] + NADPH <-> 3-Hydroxyoctadecanoyl-[acp] + NADP(+) | intracellular | 1.1.1.100 | ECO26_1426 | -
MNXR148_i: R07764 | H2O + (2E)-Octadecenoyl-[acp] <-> 3-Hydroxyoctadecanoyl-[acp] | intracellular | 4.2.1.134 | ECO26_0182 | -
MNXR190_i: (3R)-3-Hydroxypalmitoyl-[acyl-carrier-protein]:NADP+ oxidoreductase | H(+) + 3-oxopalmitoyl-[acyl-carrier protein] + NADPH <-> (3R)-3-Hydroxypalmitoyl-[acyl-carrier protein] + NADP(+) | intracellular | 1.1.1.100, 2.3.1.85, 2.3.1.86 | ECO26_1426 | -
MNXR146_i: (3R)-3-Hydroxypalmitoyl-[acyl-carrier-protein] hydro-lyase | H2O + trans-Hexadec-2-enoyl-[acp] <-> (3R)-3-Hydroxypalmitoyl-[acyl-carrier protein] | intracellular | 2.3.1.85, 2.3.1.86, 4.2.1.59, 4.2.1.61 | ECO26_0182 or ECO26_1081 | -
MNXR188_i: (3R)-3-Hydroxytetradecanoyl-[acyl-carrier-protein]:NADP+ oxidoreductase | H(+) + 3-Oxotetradecanoyl-[acp] + NADPH <-> (3R)-3-Hydroxytetradecanoyl-[acyl-carrier protein] + NADP(+) | intracellular | 1.1.1.100, 2.3.1.85, 2.3.1.86 | ECO26_1426 | -
MNXR144_i: (3R)-3-Hydroxypalmitoyl-[acyl-carrier-protein] hydro-lyase | H2O + trans-Tetradec-2-enoyl-[acp] <-> (3R)-3-Hydroxytetradecanoyl-[acyl-carrier protein] | intracellular | 2.3.1.85, 2.3.1.86, 4.2.1.59, 4.2.1.61 | ECO26_0182 or ECO26_1081 | -
MNXR186_i: (3R)-3-Hydroxydodecanoyl-[acyl-carrier-protein]:NADP+ oxidoreductase | H(+) + 3-Oxododecanoyl-[acp] + NADPH <-> (R)-3-Hydroxydodecanoyl-[acp] + NADP(+) | intracellular | 1.1.1.100, 2.3.1.85, 2.3.1.86 | ECO26_1426 | -
MNXR142_i: (3R)-3-Hydroxybutanoyl-[acyl-carrier-protein] hydro-lyase | H2O + trans-Dodec-2-enoyl-[acp] <-> (R)-3-Hydroxydodecanoyl-[acp] | intracellular | 2.3.1.85, 2.3.1.86, 4.2.1.58, 4.2.1.59, 4.2.1.60, 4.2.1.61 | ECO26_0182 or ECO26_1081 | -
MNXR185_i: (3R)-3-Hydroxydecanoyl-[acyl-carrier-protein]:NADP+ oxidoreductase | H(+) + 3-Oxodecanoyl-[acp] + NADPH <-> (3R)-3-Hydroxydecanoyl-[acyl-carrier protein] + NADP(+) | intracellular | 1.1.1.100, 2.3.1.85, 2.3.1.86 | ECO26_1426 | -
MNXR141_i: (3R)-3-Hydroxybutanoyl-[acyl-carrier-protein] hydro-lyase | H2O + trans-Dec-2-enoyl-[acp] <-> (3R)-3-Hydroxydecanoyl-[acyl-carrier protein] | intracellular | 2.3.1.85, 2.3.1.86, 4.2.1.58, 4.2.1.59, 4.2.1.60, 4.2.1.61 | ECO26_0182 or ECO26_1081 | -
MNXR196_i: (3R)-3-Hydroxyoctanoyl-[acyl-carrier-protein]:NADP+ oxidoreductase | H(+) + 3-Oxooctanoyl-[acp] + NADPH <-> (3R)-3-Hydroxyoctanoyl-[acyl-carrier protein] + NADP(+) | intracellular | 1.1.1.100, 2.3.1.85, 2.3.1.86 | ECO26_1426 | -
MNXR152_i: (3R)-3-Hydroxybutanoyl-[acyl-carrier-protein] hydro-lyase | H2O + trans-Oct-2-enoyl-[acp] <-> (3R)-3-Hydroxyoctanoyl-[acyl-carrier protein] | intracellular | 2.3.1.85, 2.3.1.86, 4.2.1.58, 4.2.1.59, 4.2.1.61 | ECO26_0182 or ECO26_1081 | -
MNXR195_i: (3R)-3-Hydroxyhexanoyl-[acyl-carrier-protein]:NADP+ oxidoreductase | H(+) + 3-Oxohexanoyl-[acp] + NADPH <-> (R)-3-Hydroxyhexanoyl-[acp] + NADP(+) | intracellular | 1.1.1.100, 2.3.1.85, 2.3.1.86 | ECO26_1426 | -
MNXR151_i: (3R)-3-Hydroxybutanoyl-[acyl-carrier-protein] hydro-lyase | H2O + trans-Hex-2-enoyl-[acp] <-> (R)-3-Hydroxyhexanoyl-[acp] | intracellular | 2.3.1.85, 2.3.1.86, 4.2.1.58, 4.2.1.59 | ECO26_0182 or ECO26_1081 | -
MNXR15709_i: (3R)-3-Hydroxybutanoyl-[acyl-carrier protein]:NADP+ oxidoreductase | H(+) + acetoacetyl-[acyl-carrier protein] + NADPH <-> NADP(+) + (3R)-3-Hydroxybutanoyl-[acyl-carrier protein] | intracellular | 1.1.1.100, 2.3.1.85, 2.3.1.86 | ECO26_1426 | -
MNXR7646_i: (3R)-3-Hydroxybutanoyl-[acyl-carrier-protein] hydro-lyase | H2O + But-2-enoyl-[acyl-carrier protein] <-> (3R)-3-Hydroxybutanoyl-[acyl-carrier protein] | intracellular | 4.2.1.58, 4.2.1.59 | ECO26_0182 or ECO26_1081 | -
MNXR1832_i: Tetradecanoyl-[acyl-carrier protein]:malonyl-CoA C-acyltransferase(decarboxylating, oxoacyl- and enoyl-reducing and thioester-hydrolysing) | H(+) + trans-Tetradec-2-enoyl-[acp] + NADPH <-> NADP(+) + myristoyl-[acyl-carrier protein] | intracellular | 1.3.1.10, 2.3.1.85 | ECO26_1855 | -
MNXR36129_i: Tetradecanoyl-[acyl-carrier protein]:malonyl-[acyl-carrier-protein] C-acyltransferase (decarboxylating) | CO(2) + 3-oxopalmitoyl-[acyl-carrier protein] + holo-[acyl-carrier protein] <-> carboxyacetyl-[acyl-carrier protein] + myristoyl-[acyl-carrier protein] | intracellular | 2.3.1.179, 2.3.1.180, 2.3.1.41, 2.3.1.85, 2.3.1.86 | ECO26_1428 or ECO26_3311 | -
MNXR36022_i: Acyl-[acyl-carrier-protein]:malonyl-[acyl-carrier-protein] C-acyltransferase (decarboxylating) | acetyl-[acyl-carrier protein] + carboxyacetyl-[acyl-carrier protein] <-> acetoacetyl-[acyl-carrier protein] + CO(2) + holo-[acyl-carrier protein] | intracellular | 2.3.1.179, 2.3.1.180, 2.3.1.41, 2.3.1.85, 2.3.1.86 | ECO26_1424 or ECO26_3311 or ECO26_1428 | -
MNXR35617_i: acetyl-CoA:[acyl-carrier-protein] S-acetyltransferase | CoA + acetyl-[acyl-carrier protein] <-> acetyl-CoA(4-) + holo-[acyl-carrier protein] | intracellular | 2.3.1.179, 2.3.1.180, 2.3.1.38, 2.3.1.41, 2.3.1.85, 2.3.1.86 | ECO26_1424 | -
MNXR54913_i: dodecanoyl-[acyl-carrier-protein]:malonyl-[acyl-carrier-protein] C-acyltransferase (decarboxylating) | CO(2) + 3-Oxotetradecanoyl-[acp] + holo-[acyl-carrier protein] <-> carboxyacetyl-[acyl-carrier protein] + a dodecanoyl-[acp] | intracellular | 2.3.1.179, 2.3.1.180, 2.3.1.41, 2.3.1.85, 2.3.1.86 | ECO26_1428 or ECO26_3311 | -
MNXR55308_i: Dodecanoyl-[acyl-carrier protein]:malonyl-CoA C-acyltransferase(decarboxylating, oxoacyl- and enoyl-reducing) | H(+) + NADH(2-) + trans-Dodec-2-enoyl-[acp] <-> a dodecanoyl-[acp] + NAD(+) | intracellular | 1.3.1.9, 2.3.1.86 | ECO26_1855 | -
MNXR55309_i: Dodecanoyl-[acyl-carrier protein]: malonyl-CoA C-acyltransferase(decarboxylating, oxoacyl- and enoyl-reducing and thioester-hydrolysing) | H(+) + trans-Dodec-2-enoyl-[acp] + NADPH <-> NADP(+) + a dodecanoyl-[acp] | intracellular | 1.3.1.10, 2.3.1.85 | ECO26_1855 | -
MNXR1826_i: Decanoyl-[acyl-carrier protein]:malonyl-CoA C-acyltransferase(decarboxylating, oxoacyl- and enoyl-reducing and thioester-hydrolysing) | H(+) + trans-Dec-2-enoyl-[acp] + NADPH <-> decanoyl-[acyl-carrier protein] + NADP(+) | intracellular | 1.3.1.10, 2.3.1.85 | ECO26_1855 | -
MNXR36128_i: Decanoyl-[acyl-carrier protein]:malonyl-[acyl-carrier-protein] C-acyltransferase (decarboxylating) | CO(2) + 3-Oxododecanoyl-[acp] + holo-[acyl-carrier protein] <-> decanoyl-[acyl-carrier protein] + carboxyacetyl-[acyl-carrier protein] | intracellular | 2.3.1.179, 2.3.1.180, 2.3.1.41, 2.3.1.85, 2.3.1.86 | ECO26_1428 or ECO26_3311 | -
MNXR1825_i: Decanoyl-[acyl-carrier protein]:malonyl-CoA C-acyltransferase(decarboxylating, oxoacyl- and enoyl-reducing) | H(+) + NADH(2-) + trans-Dec-2-enoyl-[acp] <-> decanoyl-[acyl-carrier protein] + NAD(+) | intracellular | 1.3.1.9, 2.3.1.86 | ECO26_1855 | -
MNXR1831_i: Tetradecanoyl-[acyl-carrier protein]:malonyl-CoA C-acyltransferase(decarboxylating, oxoacyl- and enoyl-reducing) | H(+) + NADH(2-) + trans-Tetradec-2-enoyl-[acp] <-> myristoyl-[acyl-carrier protein] + NAD(+) | intracellular | 1.3.1.9, 2.3.1.86 | ECO26_1855 | -
MNXR1847_i: Octanoyl-[acyl-carrier protein]:malonyl-CoA C-acyltransferase(decarboxylating, oxoacyl- and enoyl-reducing) | H(+) + NADH(2-) + trans-Oct-2-enoyl-[acp] <-> NAD(+) + octanoyl-[acyl-carrier protein] | intracellular | 1.3.1.9, 2.3.1.86 | ECO26_1855 | -
MNXR1845_i: Hexanoyl-[acyl-carrier protein]:malonyl-CoA C-acyltransferase(decarboxylating, oxoacyl- and enoyl-reducing) | H(+) + NADH(2-) + trans-Hex-2-enoyl-[acp] <-> Hexanoyl-[acp] + NAD(+) | intracellular | 1.3.1.9, 2.3.1.86 | ECO26_1855 | -
MNXR36126_i: hexanoyl-[acyl-carrier protein]:malonyl-[acyl-carrier-protein] C-acyltransferase (decarboxylating) | CO(2) + 3-Oxooctanoyl-[acp] + holo-[acyl-carrier protein] <-> carboxyacetyl-[acyl-carrier protein] + Hexanoyl-[acp] | intracellular | 2.3.1.179, 2.3.1.180, 2.3.1.41, 2.3.1.85, 2.3.1.86 | ECO26_1428 or ECO26_3311 | -
MNXR1846_i: Hexanoyl-[acyl-carrier protein]:oxoacyl- and enoyl-reducing and thioester-hydrolysing) | H(+) + trans-Hex-2-enoyl-[acp] + NADPH <-> Hexanoyl-[acp] + NADP(+) | intracellular | 1.3.1.10, 2.3.1.85 | ECO26_1855 | -
MNXR1848_i: Octanoyl-[acyl-carrier protein]:malonyl-CoA C-acyltransferase(decarboxylating, oxoacyl- and enoyl-reducing and thioester-hydrolysing) | H(+) + trans-Oct-2-enoyl-[acp] + NADPH <-> NADP(+) + octanoyl-[acyl-carrier protein] | intracellular | 1.3.1.10, 2.3.1.85 | ECO26_1855 | -
MNXR1844_i: Butyryl-[acyl-carrier protein]:malonyl-CoA C-acyltransferase(decarboxylating, oxoacyl- and enoyl-reducing and thioester-hydrolysing) | H(+) + But-2-enoyl-[acyl-carrier protein] + NADPH <-> Butyryl-[acp] + NADP(+) | intracellular | 1.3.1.10 | ECO26_1855 | -
MNXR36125_i: butyryl-[acyl-carrier protein]:malonyl-[acyl-carrier-protein] C-acyltransferase (decarboxylating) | CO(2) + 3-Oxohexanoyl-[acp] + holo-[acyl-carrier protein] <-> carboxyacetyl-[acyl-carrier protein] + Butyryl-[acp] | intracellular | 2.3.1.179, 2.3.1.180, 2.3.1.41, 2.3.1.85, 2.3.1.86 | ECO26_1428 or ECO26_3311 | -
MNXR1843_i: Butyryl-[acyl-carrier protein]:malonyl-CoA C-acyltransferase(decarboxylating, oxoacyl- and enoyl-reducing) | H(+) + NADH(2-) + But-2-enoyl-[acyl-carrier protein] <-> Butyryl-[acp] + NAD(+) | intracellular | 1.3.1.9, 2.3.1.86 | ECO26_1855 | -
MNXR36127_i: Octanoyl-[acyl-carrier protein]:malonyl-[acyl-carrier-protein] C-acyltransferase (decarboxylating) | CO(2) + 3-Oxodecanoyl-[acp] + holo-[acyl-carrier protein] <-> carboxyacetyl-[acyl-carrier protein] + octanoyl-[acyl-carrier protein] | intracellular | 2.3.1.179, 2.3.1.180, 2.3.1.41, 2.3.1.85, 2.3.1.86 | ECO26_1428 or ECO26_3311 | -
MNXR35619_i: Malonyl-CoA:[acyl-carrier-protein] S-malonyltransferase | CoA + carboxyacetyl-[acyl-carrier protein] <-> malonyl-CoA(5-) + holo-[acyl-carrier protein] | intracellular | 2.3.1.0, 2.3.1.39, 2.3.1.85, 2.3.1.86 | ECO26_1425 | -
MNXR358_i: Acetyl-CoA:carbon-dioxide ligase (ADP-forming) | H(+) + malonyl-CoA(5-) + ADP + phosphate <-> acetyl-CoA(4-) + ATP + bicarbonate | intracellular | 6.4.1.2 | ECO26_0187 or ECO26_3304 or ECO26_4353 or ECO26_4354 | -
MNXR2003_i: Palmitate:CoA ligase (AMP-forming) | diphosphate(3-) + AMP + palmitoyl-CoA <-> palmitate + CoA + ATP | intracellular | 6.2.1.12, 6.2.1.3 | ECO26_2574 or MetaCyc_GCY7_365_MONOMER or MetaCyc_GCY7_2642_MONOMER or MetaCyc_GCY7_4213_MONOMER | -

Genes: ECO26_1855, ECO26_0182, ECO26_1428, ECO26_3311, ECO26_1426, ECO26_1424, ECO26_1081, ECO26_1425, ECO26_2574, MetaCyc_GCY7_365_MONOMER, MetaCyc_GCY7_2642_MONOMER, MetaCyc_GCY7_4213_MONOMER, ECO26_0187, ECO26_3304, ECO26_4353, ECO26_4354